Cardiolipin Biosynthesis CL(a-15:0/18:2(9Z,11Z)/22:0/24:0) (SMP0242008)

Organism: Homo sapiens
Category: Metabolite Pathway / Metabolic

Summary:
Cardiolipin (CL) is an important component of the inner mitochondrial membrane where it constitutes about 20% of the total lipid composition. It is essential for the optimal function of numerous enzymes that are involved in mitochondrial energy metabolism (Wikipedia). Cardiolipin biosynthesis occurs mainly in the mitochondria, but there also exists an alternative synthesis route for CDP-diacylglycerol that takes place in the endoplasmic reticulum. This second route may supplement this pathway. All membrane-localized enzymes are coloured dark green in the image. First, dihydroxyacetone phosphate (or glycerone phosphate) from glycolysis is used by the cytosolic enzyme glycerol-3-phosphate dehydrogenase [NAD(+)] to synthesize sn-glycerol 3-phosphate. Second, the mitochondrial outer membrane enzyme glycerol-3-phosphate acyltransferase esterifies an acyl-group to the sn-1 position of sn-glycerol 3-phosphate to form 1-acyl-sn-glycerol 3-phosphate (lysophosphatidic acid or LPA). Third, the enzyme 1-acyl-sn-glycerol-3-phosphate acyltransferase converts LPA into phosphatidic acid (PA or 1,2-diacyl-sn-glycerol 3-phosphate) by esterifying an acyl-group to the sn-2 position of the glycerol backbone. PA is then transferred to the inner mitochondrial membrane to continue cardiolipin synthesis. Fourth, magnesium-dependent phosphatidate cytidylyltransferase catalyzes the conversion of PA into CDP-diacylglycerol. Fifth, CDP-diacylglycerol--glycerol-3-phosphate 3-phosphatidyltransferase synthesizes phosphatidylglycerophosphate (PGP). Sixth, phosphatidylglycerophosphatase and protein-tyrosine phosphatase dephosphorylates PGP to form phosphatidylglycerol (PG). Last, cardiolipin synthase catalyzes the synthesis of cardiolipin by transferring a phosphatidyl group from a second CDP-diacylglycerol to PG. It requires a divalent metal cation cofactor.

Reactions among these elements:
1. Dihydroxyacetone phosphate + NADH => Glycerol 3-phosphate + NAD; catalysed by Glycerol-3-phosphate dehydrogenase [NAD(+)], cytoplasmic (GPD1)

Proteins:
Glycerol-3-phosphate dehydrogenase [NAD(+)], cytoplasmic (GPD1, P21695); 1-Acyl-sn-glycerol-3-phosphate acyltransferase epsilon (AGPAT5, Q9NUQ2); Phosphatidate cytidylyltransferase 2 (CDS2, O95674); CDP-diacylglycerol--glycerol-3-phosphate 3-phosphatidyltransferase, mitochondrial (PGS1, Q32NB8); Phosphatidylglycerophosphatase and protein-tyrosine phosphatase 1 (PTPMT1, Q8WUK0); Cardiolipin synthase (CRLS1, Q9UJA2); Glycerol-3-phosphate acyltransferase

Genes in the diagram:
GPAM

Metabolites:
(9Z,11Z)-Octadecadienoyl-CoA; Anteisopentadecanoyl-CoA; CDP-DG(22:0/24:0); CDP-DG(a-15:0/18:2(9Z,11Z)); Coenzyme A; Cytidine monophosphate; Cytidine triphosphate; Dihydroxyacetone phosphate; Glycerol 3-phosphate; Hydrogen Ion; NAD; NADH; PG(16:0/16:0); Phosphate; Pyrophosphate; Water

References:
PMID 16678169, PMID 21173190, PMID 22409430, PMID 16460752, PMID 24549054, PMID 7772607, PMID 14702039, PMID 17974005